One subsystem of AGORA2 Escherichia coli DEC1A, a genome-scale metabolic model of Escherichia coli DEC1A, version 2.01: 3 reactions and 3 genes.

1. 2-Isopentenyl-diphosphate:ATP delta2-isopentenyltransferase
   ATP + Dimethylallyl diphosphate + H+ <=> Isopentenyladenosine-5-triphosphate + Diphosphate  (cytosol)
   Genes: WP_000764731.1 or BE46_RS07000

2. O-Acetyl-L-serine acetate-lyase (adding N6-substituted adenine)
   O-Acetyl-L-serine + trans-Zeatin <=> Acetate + H+ + Lupinate  (cytosol)
   Genes: WP_001082205.1

3. 2-Isopentenyl-diphosphate:ADP delta2-isopentenyltransferase
   ADP + Dimethylallyl diphosphate + H+ <=> Isopnetenyladenosine-5-diphosphate + Diphosphate  (cytosol)
   Genes: WP_000764731.1 or BE46_RS07000

Genes: WP_000764731.1, BE46_RS07000, WP_001082205.1

Subsystem: Zeatin biosynthesis